One subsystem of Path2Models BMID000000141248, a genome-scale metabolic model of Methanoregula boonei (strain 6A8): 5 reactions and 6 genes.
The model assigns no subsystems; reactions are grouped by the KEGG pathway of their KEGG reaction, so a group may be only a fragment of its pathway. Arrows are two-way because the pipeline did not curate directions.

reaction | equation | compartment | EC | gene rule | PMID
3,4-Dihydroxy-L-phenylalanine carboxy-lyase | H(+) + L-dopa zwitterion <=> CO(2) + dopamine | intracellular | 4.1.1.25, 4.1.1.28 | mfnA | -
L-tyrosine carboxy-lyase (tyramine-forming) | H(+) + L-tyrosine zwitterion <=> CO(2) + tyramine | intracellular | 4.1.1.25, 4.1.1.28 | mfnA or MetaCyc_GH2T_2212_MONOMER | -
L-tyrosine:2-oxoglutarate aminotransferase | 2-oxoglutarate + L-tyrosine zwitterion <=> 3-(4-hydroxyphenyl)pyruvate + L-glutamate | intracellular | 2.6.1.1, 2.6.1.5, 2.6.1.57, 2.6.1.9 | MBOO_RS00280 or MBOO_RS06260 or hisC or MetaCyc_GH2T_468_MONOMER | -
L-Tyrosine:oxygen oxidoreductase (deaminating) | H(+) + H2O + dioxygen + L-tyrosine zwitterion <=> H(+) + NH4(+) + 3-(4-hydroxyphenyl)pyruvate + hydrogen peroxide | intracellular | 1.4.3.2 | MBOO_RS00280 or MBOO_RS06260 or hisC | -
L-tyrosine:pyruvate aminotransferase | pyruvate + L-tyrosine zwitterion <=> 3-(4-hydroxyphenyl)pyruvate + L-alanine zwitterion | intracellular | 2.6.1.58 | MBOO_RS00280 or MBOO_RS06260 or hisC | -

Genes: mfnA, MBOO_RS00280, MBOO_RS06260, hisC, MetaCyc_GH2T_468_MONOMER, MetaCyc_GH2T_2212_MONOMER

Subsystem: Tyrosine metabolism